Transport, Outer Membrane in Fusobacterium necrophorum subsp funduliforme ATCC 51357
Subsystem of EMBL GEMs Fusobacterium necrophorum subsp funduliforme ATCC 51357, a genome-scale metabolic model of Fusobacterium necrophorum subsp funduliforme ATCC 51357. It holds 7 reactions and 2 genes.
The model file names no subsystems; reactions are grouped by the subsystem or pathway that their identifiers have in BiGG, VMH, KEGG or MetaCyc, so a group may be only a fragment of its pathway.

- 2-Oxobutanoate [extracellular space] ⇌ 2-Oxobutanoate [periplasm]. 2-oxobutanoate transport via diffusion (extracellular to periplasm), encoded by WP_005953602.1 or WP_005954687.1.
- 3-Methylbutanoic acid [extracellular space] ⇌ 3-Methylbutanoic acid [periplasm]. 3-methylbutanoic acid transport via diffusion (extracellular to periplasm), encoded by WP_005953602.1 or WP_005954687.1.
- Fe-enterobactin [extracellular space] + H+ [periplasm] → H+ [cytosol] + Fe-enterobactin [periplasm]. Fe-enterobactin transport via ton system (extracellular), no gene assigned.
- KDO(2)-lipid IV(A) [periplasm] → KDO(2)-lipid IV(A) [extracellular space]. KDO(2)-lipid IV A transport via vector (periplasm to extracellular), no gene assigned.
- Protoheme [periplasm] → Protoheme [extracellular space]. Protoheme transport irreversible out via diffusion (periplasm to extracellular), no gene assigned.
- H+ [periplasm] + Salmochelin-S4-Fe-III [extracellular space] → H+ [cytosol] + Salmochelin-S4-Fe-III [periplasm]. Salmochelin S4 Fe III transport via ton system extracellular, no gene assigned.
- Toluene [extracellular space] ⇌ Toluene [periplasm]. Toluene  outer membrane porin transport, encoded by WP_005953602.1 or WP_005954687.1.